Path2Models BMID000000142010: Nitrogen metabolism
Organism: Rhizobium etli (strain CIAT 652)
20 reactions and 62 genes.
The model assigns no subsystems; reactions are grouped by the KEGG pathway of their KEGG reaction, so a group may be only a fragment of its pathway. Arrows are two-way because the pipeline did not curate directions.

reaction | equation | compartment | EC | gene rule | PMID
MNXR32767_i: L-Glutamate:ammonia ligase (ADP-forming) | H(+) + L-glutamine zwitterion + ADP + phosphate <-> NH4(+) + ATP + L-glutamate | intracellular | 6.3.1.2 | RHECIAT_CH0000787 or RHECIAT_CH0001412 or RHECIAT_CH0002153 or RHECIAT_CH0003038 or RHECIAT_CH0003263 or RHECIAT_PA0000334 or RHECIAT_CH0002407 or MetaCyc_GH4T_3261_MONOMER or MetaCyc_GH4T_6122_MONOMER or MetaCyc_GH4T_787_MONOMER or MetaCyc_GH4T_1411_MONOMER or MetaCyc_GH4T_2152_MONOMER or MetaCyc_GH4T_3037_MONOMER or MetaCyc_GH4T_3262_MONOMER | -
MNXR31609_i: L-Glutamate:NADP+ oxidoreductase (transaminating) | H(+) + 2-oxoglutarate + L-glutamine zwitterion + NADPH <-> NADP(+) + 2 L-glutamate | intracellular | 1.4.1.13 | RHECIAT_CH0003523 or RHECIAT_CH0003819 or RHECIAT_CH0003820 or RHECIAT_CH0003154 or RHECIAT_CH0004397 or RHECIAT_PC0000620 or MetaCyc_GH4T_6123_MONOMER or MetaCyc_GH4T_3522_MONOMER or MetaCyc_GH4T_3818_MONOMER or MetaCyc_GH4T_3819_MONOMER | -
MNXR31608_i: L-glutamate:NAD+ oxidoreductase (transaminating) | H(+) + NADH(2-) + 2-oxoglutarate + L-glutamine zwitterion <-> NAD(+) + 2 L-glutamate | intracellular | 1.4.1.14 | RHECIAT_CH0003523 or RHECIAT_CH0003819 or RHECIAT_CH0003820 or RHECIAT_CH0003154 or RHECIAT_CH0004397 or RHECIAT_PC0000620 | -
MNXR32818_i: L-glutamate:NAD+ oxidoreductase (deaminating) | H2O + NAD(+) + L-glutamate <-> H(+) + NADH(2-) + NH4(+) + 2-oxoglutarate | intracellular | 1.4.1.2, 1.4.1.3, 1.4.1.4 | RHECIAT_CH0004397 or RHECIAT_CH0003154 or RHECIAT_CH0003523 or RHECIAT_CH0003819 or RHECIAT_CH0003820 or RHECIAT_PC0000620 or MetaCyc_GH4T_4396_MONOMER | -
MNXR33333_i: L-Glutamate:NADP+ oxidoreductase (deaminating) | H2O + NADP(+) + L-glutamate <-> H(+) + NH4(+) + 2-oxoglutarate + NADPH | intracellular | 1.4.1.13, 1.4.1.2, 1.4.1.3, 1.4.1.4 | RHECIAT_CH0003154 or RHECIAT_CH0003523 or RHECIAT_CH0003819 or RHECIAT_CH0003820 or RHECIAT_CH0004397 or RHECIAT_PC0000620 or MetaCyc_GH4T_6123_MONOMER or MetaCyc_GH4T_3522_MONOMER or MetaCyc_GH4T_3818_MONOMER or MetaCyc_GH4T_3819_MONOMER | -
MNXR55793_i: NIRBD-RXN.c | 5 H(+) + 3 NADH(2-) + nitrite <-> NH4(+) + 2 H2O + 3 NAD(+) | intracellular | 1.6.6.-, 1.7.1.4 | RHECIAT_CH0001873 or RHECIAT_CH0001874 | -
MNXR10236_i: nitrite:NAD+ oxidoreductase | H(+) + NADH(2-) + nitrate <-> nitrite + H2O + NAD(+) | intracellular | 1.17.3.2, 1.7.1.1, 1.7.1.2 | RHECIAT_CH0001872 or MetaCyc_GH4T_3269_MONOMER | -
MNXR56726_i: nitrite:acceptor oxidoreductase | nitrite + H2O + an oxidized electron acceptor <-> nitrate + AH2 | intracellular | 1.7.99.4 | RHECIAT_CH0001872 or MetaCyc_GH4T_3269_MONOMER or MetaCyc_GH4T_1871_MONOMER | -
MNXR7602_i: nitrite:ferredoxin oxidoreductase | nitrite + 2 oxidized ferredoxin + H2O <-> 2 reduced ferredoxin + nitrate | intracellular | 1.7.7.2 | RHECIAT_CH0001872 or MetaCyc_GH4T_3269_MONOMER | -
MNXR56267_i: reduced ferredoxin:dinitrogen oxidoreductase (ATP-hydrolysing) | 8 H(+) + 8 reduced ferredoxin + 16 H2O + 16 ATP + dinitrogen <-> 2 NH4(+) + 8 oxidized ferredoxin + 16 ADP + 16 phosphate + H2 | intracellular | 1.18.6.1 | RHECIAT_PB0000254 or RHECIAT_PB0000255 or RHECIAT_PB0000256 or RHECIAT_PB0000267 or RHECIAT_PB0000300 or RHECIAT_PB0000344 or RHECIAT_PB0000345 or RHECIAT_PB0000346 or MetaCyc_GH4T_5748_MONOMER or MetaCyc_GH4T_5658_MONOMER or MetaCyc_GH4T_5659_MONOMER or MetaCyc_GH4T_5660_MONOMER or MetaCyc_GH4T_5661_MONOMER or MetaCyc_GH4T_5705_MONOMER or MetaCyc_GH4T_5749_MONOMER or MetaCyc_GH4T_5750_MONOMER or MetaCyc_GH4T_5751_MONOMER | -
MNXR56716_i: Ammonia:ferredoxin oxidoreductase | 7 H(+) + nitrite + 6 reduced ferredoxin <-> NH4(+) + 6 oxidized ferredoxin + 2 H2O | intracellular | 1.7.7.1 | RHECIAT_CH0001873 or RHECIAT_CH0001874 | -
MNXR55794_i: Nitrite reductase (NAD(P)H) | 5 H(+) + nitrite + 3 NADPH <-> NH4(+) + 2 H2O + 3 NADP(+) | intracellular | 1.7.1.4 | RHECIAT_CH0001873 or RHECIAT_CH0001874 or MetaCyc_GH4T_1872_MONOMER or MetaCyc_GH4T_1873_MONOMER | -
MNXR6576_i: nitrite:NADP+ oxidoreductase | H(+) + nitrate + NADPH <-> nitrite + H2O + NADP(+) | intracellular | 1.7.1.1, 1.7.1.2, 1.7.1.3 | RHECIAT_CH0001872 or MetaCyc_GH4T_3269_MONOMER | -
MNXR59104_i: ethylnitronate:oxygen 2-oxidoreductase (nitrite-forming) | H(+) + nitrite + H2O + flavin mononucleotide + acetaldehyde <-> FMNH2 + nitroethane + dioxygen | intracellular | 1.13.12.16 | RHECIAT_CH0000578 | -
MNXR16264_i: ammonia:ferricytochrome-c oxidoreductase | 6 H(+) + nitrite + 6 ferrocytochrome c <-> NH4(+) + 2 H2O + 6 ferricytochrome c | intracellular | 1.7.2.2 | RHECIAT_CH0001873 or RHECIAT_CH0001874 | -
MNXR59798_i: Reduced flavodoxin:dinitrogen oxidoreductase (ATP-hydrolysing) | H2O + ATP + 6 a reduced flavodoxin + dinitrogen <-> 2 NH4(+) + 6 an oxidized flavodoxin + ADP + phosphate | intracellular | 1.19.6.1 | RHECIAT_PB0000254 or RHECIAT_PB0000255 or RHECIAT_PB0000256 or RHECIAT_PB0000300 or RHECIAT_PB0000344 or RHECIAT_PB0000345 or RHECIAT_PB0000346 or RHECIAT_PB0000267 | -
MNXR6370_i: Carbon-dioxide:ammonia ligase (ADP-forming,carbamate-phosphorylating) | 3 H(+) + carbamoyl phosphate(2-) + 2 ADP + phosphate <-> CO(2) + NH4(+) + H2O + 2 ATP | intracellular | 6.3.4.16 | RHECIAT_CH0000126 or MetaCyc_GH4T_1588_MONOMER | -
MNXR2856_i: carbonate hydro-lyase (carbon-dioxide-forming) | H(+) + bicarbonate <-> CO(2) + H2O | intracellular | 1.6.5.4, 4.2.1.1 | RHECIAT_CH0001147 or RHECIAT_CH0004394 or RHECIAT_PB0000246 or MetaCyc_GH4T_5126_MONOMER or MetaCyc_GH4T_5651_MONOMER or MetaCyc_GH4T_303_MONOMER or MetaCyc_GH4T_1146_MONOMER or MetaCyc_GH4T_2812_MONOMER or MetaCyc_GH4T_4393_MONOMER | -
MNXR2273_i: Formamide amidohydrolase | formamide + H2O <-> NH4(+) + formate | intracellular | 3.5.1.49 | MetaCyc_GH4T_4657_MONOMER | -
MNXR5992_i: ATP:carbamate phosphotransferase | ATP + carbamate <-> carbamoyl phosphate(2-) + ADP | intracellular | 2.7.2.2, 6.3.4.16 | RHECIAT_CH0000126 | -